One subsystem of The Consensus Genome-Scale Metabolic Model of Yeast (saranicolesousa/S4WC), a genome-scale metabolic model of Saccharomyces cerevisiae S288C: 44 reactions and 9 genes.

reaction | equation | compartment | EC | gene rule | PMID
peroxisomal acyl-CoA thioesterase | decanoyl-CoA + H2O -> CoA + decanoate + H+ | peroxisome | 3.1.2.2 | TES1 [YJR019C] | 10092594
peroxisomal acyl-CoA thioesterase | H2O + lauroyl-CoA -> CoA + H+ + laurate | peroxisome | 3.1.2.2 | TES1 [YJR019C] | 10092594
peroxisomal acyl-CoA thioesterase | H2O + palmitoyl-CoA -> CoA + H+ + palmitate | peroxisome | 3.1.2.2 | TES1 [YJR019C] | 10092594
peroxisomal acyl-CoA thioesterase | H2O + myristoyl-CoA -> CoA + H+ + myristate | peroxisome | 3.1.2.2 | TES1 [YJR019C] | 10092594
peroxisomal acyl-CoA thioesterase | H2O + stearoyl-CoA -> CoA + H+ + stearate | peroxisome | 3.1.2.2 | TES1 [YJR019C] | 10092594
peroxisomal acyl-CoA thioesterase | H2O + octanoyl-CoA -> CoA + H+ + octanoate | peroxisome | 3.1.2.2 | TES1 [YJR019C] | 10092594
enoyl-ACP reductase (butanoyl-ACP) | H+ + NADPH + trans-but-2-enoyl-ACP -> NADP(+) + butanoyl-ACP | mitochondrion | 1.3.1.104 | ETR1 [YBR026C] | 11509667
enoyl-ACP reductase (hexanoyl-ACP) | H+ + NADPH + trans-hex-2-enoyl-ACP -> NADP(+) + hexanoyl-ACP | mitochondrion | 1.3.1.104 | ETR1 [YBR026C] | 11509667
enoyl-ACP reductase (octanoyl-ACP) | H+ + NADPH + trans-oct-2-enoyl-ACP -> NADP(+) + octanoyl-ACP | mitochondrion | 1.3.1.104 | ETR1 [YBR026C] | 11509667
elongase I (3-oxotetradecanoyl-CoA) | lauroyl-CoA + malonyl-CoA + H+ -> CO2 + CoA + 3-oxotetradecanoyl-CoA | endoplasmic reticulum membrane | 2.3.1.199 | ELO1 [YJL196C] | 22345606
B-ketoacyl-CoA reductase ((S)-3-hydroxytetradecanoyl-CoA) | H+ + 3-oxotetradecanoyl-CoA + NADPH -> NADP(+) + (S)-3-hydroxytetradecanoyl-CoA | endoplasmic reticulum membrane | 1.1.1.330 | IFA38 [YBR159W] | 22345606
B-hydroxyacyl-CoA dehydratase (trans-tetradec-2-enoyl-CoA) | (S)-3-hydroxytetradecanoyl-CoA <-> H2O + trans-tetradec-2-enoyl-CoA | endoplasmic reticulum membrane | 4.2.1.134 | PHS1 [YJL097W] | 22345606
trans-2-enoyl-CoA reductase (n-C14:0CoA) | H+ + NADPH + trans-tetradec-2-enoyl-CoA -> myristoyl-CoA + NADP(+) | endoplasmic reticulum membrane | 1.3.1.93 | TSC13 [YDL015C] | 22345606
elongase I (3-oxopalmitoyl-CoA) | malonyl-CoA + H+ + myristoyl-CoA -> CO2 + CoA + 3-oxopalmitoyl-CoA | endoplasmic reticulum membrane | 2.3.1.199 | ELO1 [YJL196C] | 22345606
B-ketoacyl-CoA reductase ((S)-3-hydroxypalmitoyl-CoA) | H+ + 3-oxopalmitoyl-CoA + NADPH -> NADP(+) + (S)-3-hydroxypalmitoyl-CoA | endoplasmic reticulum membrane | 1.1.1.330 | IFA38 [YBR159W] | 22345606
B-hydroxyacyl-CoA dehydratase (trans-hexadec-2-enoyl-CoA) | (S)-3-hydroxypalmitoyl-CoA <-> H2O + trans-hexadec-2-enoyl-CoA | endoplasmic reticulum membrane | 4.2.1.134 | PHS1 [YJL097W] | 22345606
trans-2-enoyl-CoA reductase (n-C16:0CoA) | H+ + NADPH + trans-hexadec-2-enoyl-CoA -> palmitoyl-CoA + NADP(+) | endoplasmic reticulum membrane | 1.3.1.93 | TSC13 [YDL015C] | 22345606
elongase II (3-oxooctadecanoyl-CoA) | malonyl-CoA + H+ + palmitoyl-CoA -> CO2 + CoA + 3-oxooctadecanoyl-CoA | endoplasmic reticulum membrane | 2.3.1.199 | ELO2 [YCR034W] | 22345606
B-ketoacyl-CoA reductase (3-hydroxyoctadecanoyl-CoA) | H+ + 3-oxooctadecanoyl-CoA + NADPH -> NADP(+) + 3-hydroxyoctadecanoyl-CoA | endoplasmic reticulum membrane | 1.1.1.330 | IFA38 [YBR159W] | 22345606
B-hydroxyacyl-CoA dehydratase (trans-octadec-2-enoyl-CoA) | 3-hydroxyoctadecanoyl-CoA <-> H2O + trans-octadec-2-enoyl-CoA | endoplasmic reticulum membrane | 4.2.1.134 | PHS1 [YJL097W] | 22345606
trans-2-enoyl-CoA reductase (n-C18:0CoA) | H+ + NADPH + trans-octadec-2-enoyl-CoA -> stearoyl-CoA + NADP(+) | endoplasmic reticulum membrane | 1.3.1.93 | TSC13 [YDL015C] | 22345606
elongase II or III (3-oxoicosanoyl-CoA) | malonyl-CoA + H+ + stearoyl-CoA -> CO2 + CoA + 3-oxoicosanoyl-CoA | endoplasmic reticulum membrane | 2.3.1.199 | ELO2 [YCR034W] or ELO3 [YLR372W] | 22345606
B-ketoacyl-CoA reductase (3-hydroxyicosanoyl-CoA) | H+ + 3-oxoicosanoyl-CoA + NADPH -> NADP(+) + 3-hydroxyicosanoyl-CoA | endoplasmic reticulum membrane | 1.1.1.330 | IFA38 [YBR159W] | 22345606
B-hydroxyacyl-CoA dehydratase (trans-icos-2-enoyl-CoA) | 3-hydroxyicosanoyl-CoA <-> H2O + trans-icos-2-enoyl-CoA | endoplasmic reticulum membrane | 4.2.1.134 | PHS1 [YJL097W] | 22345606
trans-2-enoyl-CoA reductase (n-C20:0CoA) | H+ + NADPH + trans-icos-2-enoyl-CoA -> icosanoyl-CoA + NADP(+) | endoplasmic reticulum membrane | 1.3.1.93 | TSC13 [YDL015C] | 22345606
elongase II or III (3-oxodocosanoyl-CoA) | malonyl-CoA + H+ + icosanoyl-CoA -> CO2 + CoA + 3-oxodocosanoyl-CoA | endoplasmic reticulum membrane | 2.3.1.199 | ELO2 [YCR034W] or ELO3 [YLR372W] | 22345606
B-ketoacyl-CoA reductase (3-hydroxydocosanoyl-CoA) | H+ + 3-oxodocosanoyl-CoA + NADPH -> NADP(+) + 3-hydroxydocosanoyl-CoA | endoplasmic reticulum membrane | 1.1.1.330 | IFA38 [YBR159W] | 22345606
B-hydroxyacyl-CoA dehydratase (trans-docos-2-enoyl-CoA) | 3-hydroxydocosanoyl-CoA <-> H2O + trans-docos-2-enoyl-CoA | endoplasmic reticulum membrane | 4.2.1.134 | PHS1 [YJL097W] | 22345606
trans-2-enoyl-CoA reductase (n-C22:0CoA) | H+ + NADPH + trans-docos-2-enoyl-CoA -> docosanoyl-CoA + NADP(+) | endoplasmic reticulum membrane | 1.3.1.93 | TSC13 [YDL015C] | 22345606
elongase II or III (3-oxotetracosanoyl-CoA) | malonyl-CoA + H+ + docosanoyl-CoA -> CO2 + CoA + 3-oxotetracosanoyl-CoA | endoplasmic reticulum membrane | 2.3.1.199 | ELO2 [YCR034W] or ELO3 [YLR372W] | 22345606
B-ketoacyl-CoA reductase (3-hydroxytetracosanoyl-CoA) | H+ + 3-oxotetracosanoyl-CoA + NADPH -> NADP(+) + 3-hydroxytetracosanoyl-CoA | endoplasmic reticulum membrane | 1.1.1.330 | IFA38 [YBR159W] | 22345606
B-hydroxyacyl-CoA dehydratase (trans-tetracos-2-enoyl-CoA) | 3-hydroxytetracosanoyl-CoA -> H2O + trans-tetracos-2-enoyl-CoA | endoplasmic reticulum membrane | 4.2.1.134 | PHS1 [YJL097W] | 22345606
trans-2-enoyl-CoA reductase (n-C24:0CoA) | H+ + NADPH + trans-tetracos-2-enoyl-CoA -> tetracosanoyl-CoA + NADP(+) | endoplasmic reticulum membrane | 1.3.1.93 | TSC13 [YDL015C] | 22345606
elongase III (3-oxohexacosanoyl-CoA) | malonyl-CoA + H+ + tetracosanoyl-CoA -> CO2 + CoA + 3-oxohexacosanoyl-CoA | endoplasmic reticulum membrane | 2.3.1.199 | ELO3 [YLR372W] | 22345606
B-ketoacyl-CoA reductase ((S)-3-hydroxyhexacosanoyl-CoA) | H+ + 3-oxohexacosanoyl-CoA + NADPH -> NADP(+) + (S)-3-hydroxyhexacosanoyl-CoA | endoplasmic reticulum membrane | 1.1.1.330 | IFA38 [YBR159W] | 22345606
B-hydroxyacyl-CoA dehydratase (trans-hexacos-2-enoyl-CoA) | (S)-3-hydroxyhexacosanoyl-CoA <-> H2O + trans-hexacos-2-enoyl-CoA | endoplasmic reticulum membrane | 4.2.1.134 | PHS1 [YJL097W] | 22345606
trans-2-enoyl-CoA reductase (n-C26:0CoA) | H+ + NADPH + trans-hexacos-2-enoyl-CoA -> NADP(+) + hexacosanoyl-CoA | endoplasmic reticulum membrane | 1.3.1.93 | TSC13 [YDL015C] | 22345606
stearoyl-CoA desaturase (n-C18:0CoA -> n-C18:1CoA), ER membrane | H+ + stearoyl-CoA + oxygen + NADH -> 2 H2O + NAD + oleoyl-CoA | endoplasmic reticulum membrane | 1.14.19.1 | OLE1 [YGL055W] | 22345606
palmitoyl-CoA desaturase (n-C16:0CoA -> n-C16:1CoA), ER membrane | H+ + palmitoyl-CoA + oxygen + NADH -> 2 H2O + palmitoleoyl-CoA(4-) + NAD | endoplasmic reticulum membrane | 1.14.19.1 | OLE1 [YGL055W] | 22345606
peroxisomal acyl-CoA thioesterase (4:0) | H2O + butanoyl-CoA -> CoA + H+ + butyrate | peroxisome | 3.1.2.2 | TES1 [YJR019C] | 16490786
peroxisomal acyl-CoA thioesterase (6:0) | H2O + hexanoyl-CoA -> CoA + 5 H+ + hexanoate | peroxisome | 3.1.2.2 | TES1 [YJR019C] | 16490786
peroxisomal acyl-CoA thioesterase (16:1) | H2O + palmitoleoyl-CoA(4-) -> CoA + H+ + palmitoleate | peroxisome | 3.1.2.2 | TES1 [YJR019C] | 16490786
peroxisomal acyl-CoA thioesterase (18:1) | H2O + oleoyl-CoA -> CoA + H+ + oleate | peroxisome | 3.1.2.2 | TES1 [YJR019C] | 16490786
palmitoyl-CoA hydrolase | H2O + trans-2,cis-9-octadecadienoyl-CoA -> CoA + H+ + (9Z,12Z)-octadecadienoate | cytoplasm | 3.1.2.-, 3.1.2.2 | - | -

Genes: TES1, ETR1, ELO1, ELO2, ELO3, IFA38, PHS1, TSC13, OLE1

Subsystem: Biosynthesis of unsaturated fatty acids